Vitamin B6 metabolism in Ehrlichia chaffeensis str. Jax
Subsystem of 1249652.3 (emmamglass/PATHGENN), a genome-scale metabolic model of Ehrlichia chaffeensis str. Jax. It holds 8 reactions and 5 genes.
The model file names no subsystems; reactions are grouped by the subsystem or pathway that their identifiers have in BiGG, VMH, KEGG or MetaCyc, so a group may be only a fragment of its pathway.
The model names genes by KEGG entries, such as cff:CFF8240_1082. These are probably homologs, not this organism's own genes.

1. O-Phospho-4-hydroxy-L-threonine phospho-lyase (adding water) (rxn03446_c), EC 4.2.3.1
   4-(Phosphonooxy)-threonine + H2O => 4-Hydroxy-L-threonine + Phosphate  (cytosol)
   Genes: cff:CFF8240_1082

2. NAD-dependent threonine 4-phosphate dehydrogenase (rxn03951_c), EC 1.1.1.262
   NAD + 4-(Phosphonooxy)-threonine <=> 2-Amino-3-oxo-4-phosphonooxybutyrate + NADH + H+  (cytosol)
   Genes: rhj:HZY79_12550

3. rxn05116 (rxn05116_c)
   H+ + 2-Amino-3-oxo-4-phosphonooxybutyrate => CO2 + 3-Amino-2-oxopropyl phosphate  (cytosol)
   Genes: rhj:HZY79_12550

4. pyridoxine 5'-phosphate synthase (rxn04070_c), EC 2.6.99.2
   3-Amino-2-oxopropyl phosphate + 1-deoxy-D-xylulose5-phosphate => Pyridoxine phosphate + 2 H2O + Phosphate + H+  (cytosol)
   Genes: top:TOPB45_1438 or ech:ECH_0805

5. 1.4.3.5 (Plastidal) (rxn38693_c)
   O2 + Pyridoxine phosphate => Pyridoxal phosphate + H2O2  (cytosol)
   Genes: ech:ECH_0931

6. 1.4.3.5 (Plastidal) (rxn31960_c)
   Pyridoxamine phosphate + H2O + O2 => NH3 + Pyridoxal phosphate + H2O2  (cytosol)
   Genes: ech:ECH_0931

7. Pyridoxine:oxygen oxidoreductase (deaminating) (rxn01252_c), EC 1.1.3.12, 1.4.3.5
   Pyridoxol + O2 => Pyridoxal + H2O2  (cytosol)
   Genes: ech:ECH_0931

8. Pyridoxamine:oxygen oxidoreductase (deaminating) (rxn01251_c), EC 1.4.3.5
   PM + H2O + O2 => NH3 + H2O2 + Pyridoxal  (cytosol)
   Genes: ech:ECH_0931